One subsystem of ModelinRefCondition_dcamp (SystemsBioinformatics/cbmpy), a genome-scale metabolic model of an organism or community that the file does not name: 23 reactions.
The model file names no subsystems; reactions are grouped by the subsystem or pathway that their identifiers have in BiGG, VMH, KEGG or MetaCyc, so a group may be only a fragment of its pathway.

reaction | equation | compartment | EC | gene rule | PMID
Phosphatidate phosphatase (n-C18_3) | H2O + 1,2-dioctadec-6-9-12-trienoyl-sn-glycerol 3-phosphate -> Phosphate + 1,2-Diacyl-sn-glycerol (dioctadec-6-9-12-trienoyl, n-C18_3) | cytosol | - | - | -
UDPgalactose_1,2-diacylglycerol 3-beta-D-galactosyltransferase (n-C18_3) | UDPgalactose + 1,2-Diacyl-sn-glycerol (dioctadec-6-9-12-trienoyl, n-C18_3) -> H+ + UDP + 1,2-Diacyl-3-beta-D-galactosyl-sn-glycerol (n-C18_3) | cytosol | - | - | -
digalactosyldiacylglycerol synthase (n-C18_3) | UDPgalactose + 1,2-Diacyl-3-beta-D-galactosyl-sn-glycerol (n-C18_3) -> UDP + Digalactosyl-diacylglycerol(n-C18_3) | cytosol | - | - | -
Phosphatidate phosphatase (n-C18_1) | H2O + 1,2-dioctadec-9-enoyl-sn-glycerol 3-phosphate -> Phosphate + 1,2-Diacyl-sn-glycerol (dioctadec-9-enoyl, n-C18_1) | cytosol | - | - | -
UDPgalactose_1,2-diacylglycerol 3-beta-D-galactosyltransferase (n-C18_1) | UDPgalactose + 1,2-Diacyl-sn-glycerol (dioctadec-9-enoyl, n-C18_1) -> H+ + UDP + 1,2-Diacyl-3-beta-D-galactosyl-sn-glycerol (n-C18_1) | cytosol | - | - | -
digalactosyldiacylglycerol synthase (n-C18_1) | UDPgalactose + 1,2-Diacyl-3-beta-D-galactosyl-sn-glycerol (n-C18_1) -> UDP + Digalactosyl-diacylglycerol(n-C18_1) | cytosol | - | - | -
Phosphatidate phosphatase (n-C18_4) | H2O + 1,2-dioctadec-6-9-12-15-tetraenoyl-sn-glycerol 3-phosphate -> Phosphate + 1,2-Diacyl-sn-glycerol (dioctadec-6-9-12-15-tetraenoyl, n-C18_4) | cytosol | - | - | -
UDPgalactose_1,2-diacylglycerol 3-beta-D-galactosyltransferase (n-C18_4) | UDPgalactose + 1,2-Diacyl-sn-glycerol (dioctadec-6-9-12-15-tetraenoyl, n-C18_4) -> H+ + UDP + 1,2-Diacyl-3-beta-D-galactosyl-sn-glycerol (n-C18_4) | cytosol | - | - | -
digalactosyldiacylglycerol synthase (n-C18_4) | UDPgalactose + 1,2-Diacyl-3-beta-D-galactosyl-sn-glycerol (n-C18_4) -> UDP + Digalactosyl-diacylglycerol(n-C18_4) | cytosol | - | - | -
Phosphatidate phosphatase (n-C18_2) | H2O + 1,2-dioctadec-9-12-dienoyl-sn-glycerol 3-phosphate -> Phosphate + 1,2-Diacyl-sn-glycerol (dioctadec-9-12-dienoyl, n-C18_2) | cytosol | - | - | -
UDPgalactose_1,2-diacylglycerol 3-beta-D-galactosyltransferase (n-C18_2) | UDPgalactose + 1,2-Diacyl-sn-glycerol (dioctadec-9-12-dienoyl, n-C18_2) -> H+ + UDP + 1,2-Diacyl-3-beta-D-galactosyl-sn-glycerol (n-C18_2) | cytosol | - | - | -
digalactosyldiacylglycerol synthase (n-C18_2) | UDPgalactose + 1,2-Diacyl-3-beta-D-galactosyl-sn-glycerol (n-C18_2) -> UDP + Digalactosyl-diacylglycerol(n-C18_2) | cytosol | - | - | -
UDPgalactose_1,2-diacylglycerol 3-beta-D-galactosyltransferase (n-C16_0) | UDPgalactose + 1,2-Diacyl-sn-glycerol (dihexadecanoyl, n-C16_0) -> H+ + 1,2-Diacyl-3-beta-D-galactosyl-sn-glycerol (n-C16) + UDP | cytosol | - | - | -
digalactosyldiacylglycerol synthase (n-C16_0) | UDPgalactose + 1,2-Diacyl-3-beta-D-galactosyl-sn-glycerol (n-C16) -> Digalactosyl-diacylglycerol(n-C16) + UDP | cytosol | - | - | -
UDPgalactose_1,2-diacylglycerol 3-beta-D-galactosyltransferase (n-C16_1) | UDPgalactose + 1,2-Diacyl-sn-glycerol (dihexadec-9-enoyl, n-C16_1) -> H+ + UDP + 1,2-Diacyl-3-beta-D-galactosyl-sn-glycerol (n-C16_1) | cytosol | - | - | -
digalactosyldiacylglycerol synthase (n-C16_1) | UDPgalactose + 1,2-Diacyl-3-beta-D-galactosyl-sn-glycerol (n-C16_1) -> UDP + Digalactosyl-diacylglycerol(n-C16_1) | cytosol | - | - | -
UDPgalactose_1,2-diacylglycerol 3-beta-D-galactosyltransferase (n-C18_1) | UDPgalactose + 1,2-Diacyl-sn-glycerol (dioctadec-11-enoyl, n-C18_1) -> H+ + UDP + 1,2-Diacyl-3-beta-D-galactosyl-sn-glycerol (n-C18_1) | cytosol | - | - | -
digalactosyldiacylglycerol synthase (n-C18_1) | UDPgalactose + 1,2-Diacyl-3-beta-D-galactosyl-sn-glycerol (n-C18_1) -> UDP + Digalactosyl-diacylglycerol(n-C18_1) | cytosol | - | - | -
UDPgalactose_1,2-diacylglycerol 3-beta-D-galactosyltransferase (n-C18_0) | UDPgalactose + 1,2-Diacyl-sn-glycerol (dioctadecanoyl, n-C18_0) -> H+ + UDP + 1,2-Diacyl-3-beta-D-galactosyl-sn-glycerol (n-C18_0) | cytosol | - | - | -
digalactosyldiacylglycerol synthase (n-C18_0) | UDPgalactose + 1,2-Diacyl-3-beta-D-galactosyl-sn-glycerol (n-C18_0) -> UDP + Digalactosyl-diacylglycerol(n-C18_0) | cytosol | - | - | -
Phosphatidate phosphatase (n-C18_3) | H2O + 1,2-dioctadec-9-12-15-trienoyl-sn-glycerol 3-phosphate -> Phosphate + 1,2-Diacyl-sn-glycerol (dioctadec-9-12-15-trienoyl, n-C18_3) | cytosol | - | - | -
UDPgalactose_1,2-diacylglycerol 3-beta-D-galactosyltransferase (n-C18_3) | UDPgalactose + 1,2-Diacyl-sn-glycerol (dioctadec-9-12-15-trienoyl, n-C18_3) -> H+ + UDP + 1,2-Diacyl-3-beta-D-galactosyl-sn-glycerol (n-C18_3) | cytosol | - | - | -
digalactosyldiacylglycerol synthase (n-C18_3) | UDPgalactose + 1,2-Diacyl-3-beta-D-galactosyl-sn-glycerol (n-C18_3) -> UDP + Digalactosyl-diacylglycerol(n-C18_3) | cytosol | - | - | -

Subsystem: Galactolipids metabolism